Pathway: Exopolysaccharide biosynthesis - Streptococcus suis BM407 (serotype 2)
KEGG pathway ssb00543
Organism: Streptococcus suis BM407 (serotype 2) (Prokaryotes > Bacteria > Bacilli > Streptococcus)
The steps and any description are KEGG's general ones. This genome's genes are matched to them by orthology.
Only part of this genome's gene assignments is listed here.
Class: Metabolism > Glycan biosynthesis and metabolism

## Genes
cysE (SSUBM407_1791): serine acetyltransferase [K00640; EC 2.3.1.30]
rgpG (SSUBM407_1744): putative glycosyl transferase [K02851; EC 2.7.8.33, 2.7.8.35]
